bin3.mdl (vicru93/Community-scale-metabolic-modelling-in-AD): Pyrimidine metabolism
Organism: an organism or community that the file does not name
22 reactions and 33 genes.
The model file names no subsystems; reactions are grouped by the subsystem or pathway that their identifiers have in BiGG, VMH, KEGG or MetaCyc, so a group may be only a fragment of its pathway.

1. ATP:CMP phosphotransferase (rxn00364_c0), EC 2.7.4.14, 2.7.4.25
   ATP + CMP + H+ <=> ADP + CDP  (cytosol)
   Genes: Clostridiales_bacterium.CDS.1583 and Clostridiales_bacterium.CDS.647 and Clostridiales_bacterium.CDS.1583_mRNA and Clostridiales_bacterium.CDS.647_mRNA
   Rhea 11603, 11601; KEGG R00512; MetaNetX MNXR97047

2. ATP:CDP phosphotransferase (rxn00409_c0), EC 2.7.4.6
   ATP + CDP => ADP + CTP  (cytosol)
   Rhea 25238, 25240; KEGG R00570; MetaNetX MNXR101936

3. 2'-Deoxyuridine 5'-triphosphate:oxydized-thioredoxin 2'-oxidoreductase (rxn05235_c0), EC 1.17.4.2
   CTP + trdrd => H2O + dCTP + trdox  (cytosol)
   Genes: Clostridiales_bacterium.CDS.1748_mRNA and Clostridiales_bacterium.CDS.1748
   KEGG R02022; MetaNetX MNXR104076

4. NADPH:oxidized-thioredoxin oxidoreductase (rxn05289_c0), EC 1.6.4.5, 1.8.1.9
   NADPH + H+ + trdox <=> NADP + trdrd  (cytosol)
   Genes: Clostridiales_bacterium.CDS.416 and Clostridiales_bacterium.CDS.416_mRNA
   Rhea 20348; KEGG R02016; MetaNetX MNXR104766

5. 2'-Deoxyuridine 5'-triphosphate:oxydized-thioredoxin 2'-oxidoreductase (rxn05236_c0), EC 1.17.4.2
   UTP + trdrd => H2O + dUTP + trdox  (cytosol)
   Genes: Clostridiales_bacterium.CDS.1748_mRNA and Clostridiales_bacterium.CDS.1748
   KEGG R02023; MetaNetX MNXR104079

6. dUTP nucleotidohydrolase (rxn01519_c0), EC 3.6.1.23, 3.6.1.19
   H2O + dUTP => PPi + 2 H+ + dUMP  (cytosol)
   Genes: Clostridiales_bacterium.CDS.349_mRNA and Clostridiales_bacterium.CDS.349
   Rhea 10251, 10249; KEGG R02100; MetaNetX MNXR97822

7. ATP:dUMP phosphotransferase (rxn01517_c0), EC 2.7.4.9, 2.7.4.4
   ATP + H+ + dUMP <=> ADP + dUDP  (cytosol)
   Genes: Clostridiales_bacterium.CDS.597_mRNA and Clostridiales_bacterium.CDS.597
   Rhea 30658, 30656; KEGG R02098; MetaNetX MNXR105160

8. RXN-8850 (rxn37797_c0), EC 2.1.1.148
   NADPH + H+ + 5-10-Methylenetetrahydrofolate + dUMP <=> NADP + Tetrahydrofolate + dTMP  (cytosol)
   Genes: Clostridiales_bacterium.CDS.598 and Clostridiales_bacterium.CDS.598_mRNA
   KEGG R06613

9. ATP:dTMP phosphotransferase (rxn01513_c0), EC 2.7.4.12, 2.7.4.9, 2.7.4.13
   ATP + H+ + dTMP <=> ADP + dTDP  (cytosol)
   Genes: Clostridiales_bacterium.CDS.597_mRNA and Clostridiales_bacterium.CDS.597
   Rhea 13518, 13520; KEGG R02094; MetaNetX MNXR97804

10. ATP:dTDP phosphotransferase (rxn01512_c0), EC 2.7.4.6
   ATP + dTDP => ADP + TTP  (cytosol)
   Rhea 27683, 27685; KEGG R02093; MetaNetX MNXR101937, MNXR141917

11. ATP:dCMP phosphotransferase (rxn01219_c0), EC 2.7.4.14, 2.7.4.25
   ATP + H+ + dCMP <=> ADP + dCDP  (cytosol)
   Genes: Clostridiales_bacterium.CDS.1583 and Clostridiales_bacterium.CDS.647 and Clostridiales_bacterium.CDS.1583_mRNA and Clostridiales_bacterium.CDS.647_mRNA
   Rhea 25097, 25095; KEGG R01665; MetaNetX MNXR97053

12. dCMP aminohydrolase (rxn01217_c0), EC 3.5.4.12
   H2O + H+ + dCMP => NH3 + dUMP  (cytosol)
   Genes: Clostridiales_bacterium.CDS.90_mRNA and Clostridiales_bacterium.CDS.90
   Rhea 22927, 22925; KEGG R01663; MetaNetX MNXR97185

13. (S)-Dihydroorotate amidohydrolase (rxn01465_c0), EC 3.5.2.3
   H2O + S-Dihydroorotate <=> H+ + N-Carbamoyl-L-aspartate  (cytosol)
   Genes: Clostridiales_bacterium.CDS.1750 and Clostridiales_bacterium.CDS.1750_mRNA
   Rhea 24299; KEGG R01993; MetaNetX MNXR97428

14. hydrogen-carbonate:L-glutamine amido-ligase (ADP-forming, carbamate-phosphorylating) (rxn00414_c0), EC 6.3.5.5
   H2O + 2 ATP + L-Glutamine + H2CO3 => 2 ADP + Phosphate + L-Glutamate + 2 H+ + Carbamoylphosphate  (cytosol)
   Genes: Clostridiales_bacterium.CDS.1174_mRNA and Clostridiales_bacterium.CDS.1173 and Clostridiales_bacterium.CDS.1173_mRNA and Clostridiales_bacterium.CDS.1174
   Rhea 18636, 18634; KEGG R00575; MetaNetX MNXR96485

15. Carbamoyl-phosphate:L-aspartate carbamoyltransferase (rxn01018_c0), EC 2.1.3.2
   L-Aspartate + Carbamoylphosphate => Phosphate + H+ + N-Carbamoyl-L-aspartate  (cytosol)
   Genes: Clostridiales_bacterium.CDS.675_mRNA and Clostridiales_bacterium.CDS.675
   Rhea 20016; KEGG R01397; MetaNetX MNXR96080

16. (S)-dihydroorotate:NAD+ oxidoreductase (rxn01361_c0), EC 1.3.3.2, 1.3.1.14
   NAD + S-Dihydroorotate <=> NADH + H+ + Orotate  (cytosol)
   Genes: (Clostridiales_bacterium.CDS.346_mRNA and Clostridiales_bacterium.CDS.346) or (Clostridiales_bacterium.CDS.455 and Clostridiales_bacterium.CDS.455_mRNA)
   Rhea 13516; KEGG R01869; MetaNetX MNXR97424

17. Orotidine-5'-phosphate:diphosphate phospho-alpha-D-ribosyl-transferase (rxn01362_c0), EC 2.4.2.10
   PRPP + Orotate => PPi + H+ + Orotidylic acid  (cytosol)
   Rhea 10383; KEGG R01870; MetaNetX MNXR102231

18. orotidine-5'-phosphate carboxy-lyase (UMP-forming) (rxn00710_c0), EC 4.1.1.23
   H+ + Orotidylic acid => CO2 + UMP  (cytosol)
   Genes: Clostridiales_bacterium.CDS.1590_mRNA and Clostridiales_bacterium.CDS.1590
   Rhea 11597, 11599; KEGG R00965; MetaNetX MNXR102190

19. ATP:UMP phosphotransferase (rxn00119_c0), EC 2.7.4.4, 2.7.4.14, 2.7.4.22
   ATP + H+ + UMP <=> ADP + UDP  (cytosol)
   Genes: Clostridiales_bacterium.CDS.845
   Rhea 24401, 24403; KEGG R00158; MetaNetX MNXR105118

20. ATP:UDP phosphotransferase (rxn00117_c0), EC 2.7.4.6
   ATP + UDP => ADP + UTP  (cytosol)
   Rhea 25101, 25099; KEGG R00156; MetaNetX MNXR101935

21. UTP:L-glutamine amido-ligase (ADP-forming) (rxn00412_c0), EC 6.3.4.2
   H2O + ATP + L-Glutamine + UTP => ADP + Phosphate + L-Glutamate + CTP + 2 H+  (cytosol)
   Genes: Clostridiales_bacterium.CDS.1588 and Clostridiales_bacterium.CDS.1588_mRNA
   Rhea 26427, 26429; KEGG R00573; MetaNetX MNXR96945

22. UTP:ammonia ligase(ADP-forming) (rxn00410_c0), EC 6.3.4.2
   ATP + NH3 + UTP => ADP + Phosphate + CTP + 2 H+  (cytosol)
   Genes: Clostridiales_bacterium.CDS.1588 and Clostridiales_bacterium.CDS.1588_mRNA
   Rhea 16598, 16600; KEGG R00571; MetaNetX MNXR96944

Genes: Clostridiales_bacterium.CDS.1583, Clostridiales_bacterium.CDS.647, Clostridiales_bacterium.CDS.1583_mRNA, Clostridiales_bacterium.CDS.647_mRNA, Clostridiales_bacterium.CDS.1748_mRNA, Clostridiales_bacterium.CDS.1748, Clostridiales_bacterium.CDS.1590_mRNA, Clostridiales_bacterium.CDS.1590, Clostridiales_bacterium.CDS.90_mRNA, Clostridiales_bacterium.CDS.90, Clostridiales_bacterium.CDS.1750, Clostridiales_bacterium.CDS.1750_mRNA, Clostridiales_bacterium.CDS.1588, Clostridiales_bacterium.CDS.1588_mRNA, Clostridiales_bacterium.CDS.675_mRNA, Clostridiales_bacterium.CDS.675, Clostridiales_bacterium.CDS.1174_mRNA, Clostridiales_bacterium.CDS.1173, Clostridiales_bacterium.CDS.1173_mRNA, Clostridiales_bacterium.CDS.1174, Clostridiales_bacterium.CDS.346_mRNA, Clostridiales_bacterium.CDS.346, Clostridiales_bacterium.CDS.455, Clostridiales_bacterium.CDS.455_mRNA, Clostridiales_bacterium.CDS.597_mRNA, Clostridiales_bacterium.CDS.597, Clostridiales_bacterium.CDS.845, Clostridiales_bacterium.CDS.349_mRNA, Clostridiales_bacterium.CDS.349, Clostridiales_bacterium.CDS.416, Clostridiales_bacterium.CDS.416_mRNA, Clostridiales_bacterium.CDS.598, Clostridiales_bacterium.CDS.598_mRNA